Organism: Odoribacter laneus YIT 12061
Category: Metabolite Pathway / Metabolic
Propagated by homology from SMP0000853

Description
The biosynthesis of glutathione starts with the introduction of L-glutamic acid through either a glutamate:sodium symporter, glutamate / aspartate : H+ symporter GltP or a glutamate / aspartate ABC transporter. Once in the cytoplasm, L-glutamice acid reacts with L-cysteine through an ATP glutamate-cysteine ligase resulting in gamma-glutamylcysteine. This compound reacts which Glycine through an ATP driven glutathione synthetase thus catabolizing Glutathione. This compound is metabolized through a spontaneous reaction with an oxidized glutaredoxin resulting in a reduced glutaredoxin and an oxidized glutathione. This compound is reduced by a NADPH glutathione reductase resulting in a glutathione. Glutathione can then be degraded into various different glutathione containing compounds by reacting with a napthalene or Bromobenzene-2,3-oxide through a glutathione S-transferase.

Pathway: Glutathione Metabolism (SMP0437360)